One subsystem of Escherichia coli str. K-12 substr. MG1655 merged with RP_model_1_1 (brsynth/rptools), a genome-scale metabolic model of Escherichia coli K-12: 4 reactions and 7 genes.
The model file names no subsystems; reactions are grouped by the subsystem or pathway that their identifiers have in BiGG, VMH, KEGG or MetaCyc, so a group may be only a fragment of its pathway.

1. R3E60B554, EC 2.7.2.1, 2.7.2.15
   acetate + ATP ⇌ acetyl phosphate + ADP  (cytoplasm)
   Genes: ACKA_ECOLI or PURT_ECOLI or TDCD_ECOLI

2. R77447400, EC 3.5.4.3
   H(+) + H2O + guanine → NH4(+) + xanthine  (cytoplasm)
   Genes: GUAD_ECOLI

3. RC632F7CC, EC 1.17.1.4
   xanthine + H2O + NAD(+) → H(+) + NADH + urate  (cytoplasm)
   Genes: XDHA_ECOLI and XDHB_ECOLI and XDHC_ECOLI

4. R9716CFA1, EC 1.17.1.4
   H2O + hypoxanthine + NAD(+) → H(+) + NADH + xanthine  (cytoplasm)
   Genes: XDHA_ECOLI and XDHB_ECOLI and XDHC_ECOLI

Subsystem: metacyc:purine nucleobases degradation I (anaerobic)